One subsystem of AGORA2 Klebsiella pneumoniae subsp rhinoscleris ATCC 13884, a genome-scale metabolic model of Klebsiella pneumoniae subsp rhinoscleris ATCC 13884, version 2.01: 12 reactions and 20 genes.
Reactions are grouped by the subsystem they have in other AGORA2 strains.

1. galactose-6-phosphate isomerase, EC 5.3.1.26
   6-Phospho-D-galactose <=> D-Tagatose 6-phosphate  (cytoplasm)
   Genes: WP_004145975.1 or BN1223_RS18920
   MetaNetX MNXR55526

2. galactonate dehydratase, EC 4.2.1.6
   D-Galactonate => 2-Dehydro-3-deoxy-D-galactonate + H2O  (cytoplasm)
   Genes: BN1223_RS15370 or WP_004145079.1 or WP_004145079.1 or BN1223_RS15370
   MetaNetX MNXR2500

3. 2-dehydro-3-deoxygalactonokinase, EC 2.7.1.58
   2-Dehydro-3-deoxy-D-galactonate + ATP => 2-Dehydro-3-deoxy-D-galactonate 6-phosphate + ADP + H+  (cytoplasm)
   Genes: BN1223_RS15360 or BN1223_RS18315
   MetaNetX MNXR33792

4. 2-dehydro-3-deoxy-6-phosphogalactonate aldolase, EC 4.1.2.21
   2-Dehydro-3-deoxy-D-galactonate 6-phosphate <=> Glyceraldehyde 3-phosphate + Pyruvate  (cytoplasm)
   Genes: BN1223_RS18320 or BN1223_RS15365 or BN1223_RS08825
   MetaNetX MNXR55208

5. 3-Ketolactose galactohydrolase
   3-Ketolactose + H2O <=> 3-Keto-beta-D-galactose + beta D-glucose  (cytoplasm)
   Genes: WP_004145806.1 or BN1223_RS24665

6. b-galactosidase, EC 3.2.1.23
   H2O + Lactose => D-Galactose + D-glucose  (cytoplasm)
   Genes: WP_004145806.1 or BN1223_RS24665 or BN1223_RS24665 or WP_004145806.1
   MetaNetX MNXR93705

7. Galactokinase, EC 2.7.1.6
   ATP + D-Galactose => ADP + D-galactopyranose 1-phosphate + H+  (cytoplasm)
   Genes: BN1223_RS01230 or WP_020953485.1
   MetaNetX MNXR32659

8. Galactose-1-Phosphate Uridylyltransferase, EC 2.7.7.10, 2.7.7.64
   D-galactopyranose 1-phosphate + H+ + UTP <=> Diphosphate + UDP-D-galactose(2-)  (cytoplasm)
   Genes: BN1223_RS01225 or WP_004142166.1
   Rhea 14212; KEGG R00502; MetaNetX MNXR100014

9. UDPglucose 4-Epimerase, EC 5.1.3.2
   UDPglucose <=> UDP-D-galactose(2-)  (cytoplasm)
   Genes: BN1223_RS01220
   KEGG R00291; MetaNetX MNXR105057

10. UDPglucose-Hexose-1-Phosphate Uridylyltransferase, EC 2.7.7.12
   D-galactopyranose 1-phosphate + UDPglucose <=> D-Glucose 1-phosphate + UDP-D-galactose(2-)  (cytoplasm)
   KEGG R00955; MetaNetX MNXR105090

11. UTP-Glucose-1-Phosphate Uridylyltransferase, EC 2.7.7.9
   D-Glucose 1-phosphate + H+ + UTP <=> Diphosphate + UDPglucose  (cytoplasm)
   Genes: WP_002910105.1 or BN1223_RS10365 or BN1223_RS19990
   MetaNetX MNXR69105

12. 1,4-Lactone hydroxyacylhydrolase
   1,4-Lactone + H2O <=> 4-Hydroxyacid + H+  (cytoplasm)
   Genes: WP_004145440.1

Genes: BN1223_RS15360, BN1223_RS18315, BN1223_RS18320, BN1223_RS15365, BN1223_RS08825, WP_004145975.1, BN1223_RS18920, BN1223_RS15370, WP_004145079.1, BN1223_RS01230, WP_020953485.1, BN1223_RS01225, WP_004142166.1, WP_002910105.1, BN1223_RS10365, BN1223_RS19990, WP_004145806.1, BN1223_RS24665, WP_004145440.1, BN1223_RS01220

Subsystem: Galactose metabolism